Oxidative Phosphorylation in Homo sapiens (part 1 of 3)
Subsystem of enterocyte_BiGG (Anna-cell/mimeco), a genome-scale metabolic model of Homo sapiens. It holds 8 reactions and 99 genes.
The model file names no subsystems; reactions are grouped by the subsystem or pathway that their identifiers have in BiGG, VMH, KEGG or MetaCyc, so a group may be only a fragment of its pathway.

- 4 H+ [cytosol] + ADP [mitochondrion] + phosphate [mitochondrion] -> 3 H+ [mitochondrion] + H2O [mitochondrion] + ATP(4-) [mitochondrion]. ATP synthase (four protons for one ATP) (EC 3.6.3.14), encoded by ((ATP5F1D and ATP5F1A and ATP5F1B and ATP5F1C and ATP5F1E) or (ATP5F1A and ATP5F1D and ATP5F1E and ATP5F1B and ATP5F1C) or (ATP5F1D and ATP5F1C and ATP5F1A and ATP5F1E and ATP5F1B) or (ATP5F1A and ATP5F1D and ATP5F1B and ATP5F1C and ATP5F1E) or (ATP5F1D and ATP5F1A and ATP5F1E and ATP5F1B and ATP5F1C) or (ATP5F1D and ATP5F1A and ATP5F1B and ATP5F1C and ATP5F1E) or (ATP5F1D and ATP5F1A and ATP5F1E and ATP5F1B and ATP5F1C) or (ATP5F1D and ATP5F1A and ATP5F1C and ATP5F1B and ATP5F1E) or (ATP5F1A and ATP5F1C and ATP5F1D and ATP5F1B and ATP5F1E) or (ATP5F1D and ATP5F1A and ATP5F1B and ATP5F1C and ATP5F1E) or (ATP5F1D and ATP5F1E and ATP5F1B and ATP5F1C and ATP5F1A) or (ATP5F1D and ATP5F1B and ATP5F1C and ATP5F1A and ATP5F1E) or (ATP5F1D and ATP5F1C and ATP5F1B and ATP5F1A and ATP5F1E) or (ATP5F1C and ATP5F1D and ATP5F1E and ATP5F1B and ATP5F1A) or (ATP5F1D and ATP5F1A and ATP5F1C and ATP5F1E and ATP5F1B) or (ATP5F1D and ATP5F1A and ATP5F1E and ATP5F1B and ATP5F1C) or (ATP5F1D and ATP5F1C and ATP5F1A and ATP5F1B and ATP5F1E) or (ATP5F1D and ATP5F1B and ATP5F1C and ATP5F1A and ATP5F1E) or (ATP5F1C and ATP5F1D and ATP5F1B and ATP5F1A and ATP5F1E) or (ATP5F1D and ATP5F1E and ATP5F1B and ATP5F1C and ATP5F1A) or (ATP5F1C and ATP5F1D and ATP5F1A and ATP5F1B and ATP5F1E) or (ATP5F1D and ATP5F1C and ATP5F1E and ATP5F1B and ATP5F1A) or (ATP5F1A and ATP5F1C and ATP5F1D and ATP5F1E and ATP5F1B) or (ATP5F1C and ATP5F1D and ATP5F1A and ATP5F1E and ATP5F1B)) and ((ATP5MG and NSF and ATP5PD and ATP5MF and ATP5PF and ATP5MC1 and ATP5ME and ATP5PB) or (ATP5MC3 and NSF and ATP5PB and ATP5PD and ATP5ME and ATP5MG and ATP5MF and ATP5PF) or (NSF and ATP5PB and ATP5PD and ATP5ME and ATP5MG and ATP5MC2 and ATP5MF and ATP5PF) or (ATP5MG and NSF and ATP5PD and ATP5PF and ATP5MF and ATP5MC3 and ATP5ME and ATP5PB) or (NSF and ATP5PB and ATP5PD and ATP5MC1 and ATP5ME and ATP5MG and ATP5MF and ATP5PF) or (ATP5MC3 and NSF and ATP5MF and ATP5PB and ATP5PD and ATP5ME and ATP5MG and ATP5PF) or (ATP5MG and NSF and ATP5PD and ATP5MF and ATP5PF and ATP5PB and ATP5MC3 and ATP5ME) or (ATP5MC3 and ATP5MG and NSF and ATP5PD and ATP5PB and ATP5MF and ATP5PF and ATP5ME) or (ATP5MG and NSF and ATP5PD and ATP5PB and ATP5PF and ATP5MF and ATP5MC3 and ATP5ME) or (NSF and ATP5MF and ATP5PD and ATP5PF and ATP5MC1 and ATP5ME and ATP5PB and ATP5MG) or (ATP5MG and ATP5MC2 and NSF and ATP5PD and ATP5PF and ATP5MF and ATP5ME and ATP5PB) or (ATP5MG and NSF and ATP5PD and ATP5MF and ATP5PB and ATP5PF and ATP5MC3 and ATP5ME) or (ATP5MG and NSF and ATP5MC1 and ATP5MF and ATP5PB and ATP5PD and ATP5PF and ATP5ME) or (ATP5MG and NSF and ATP5PD and ATP5MF and ATP5MC3 and ATP5PF and ATP5ME and ATP5PB) or (NSF and ATP5PD and ATP5ME and ATP5PB and ATP5MG and ATP5MF and ATP5PF and ATP5MC3) or (NSF and ATP5MF and ATP5PB and ATP5PD and ATP5MC1 and ATP5ME and ATP5MG and ATP5PF) or (ATP5MG and NSF and ATP5MC1 and ATP5PD and ATP5MF and ATP5PF and ATP5ME and ATP5PB) or (NSF and ATP5PD and ATP5ME and ATP5PB and ATP5MG and ATP5PF and ATP5MC3 and ATP5MF) or (NSF and ATP5MF and ATP5PD and ATP5ME and ATP5PB and ATP5MG and ATP5MC3 and ATP5PF) or (ATP5MG and ATP5MC2 and NSF and ATP5PD and ATP5MF and ATP5PB and ATP5PF and ATP5ME) or (NSF and ATP5PD and ATP5PF and ATP5ME and ATP5PB and ATP5MG and ATP5MC3 and ATP5MF) or (NSF and ATP5PF and ATP5PB and ATP5PD and ATP5ME and ATP5MG and ATP5MC2 and ATP5MF) or (ATP5MG and ATP5MC2 and NSF and ATP5PD and ATP5MF and ATP5PF and ATP5ME and ATP5PB) or (ATP5MC3 and NSF and ATP5PB and ATP5PD and ATP5ME and ATP5MG and ATP5MF and ATP5PF) or (ATP5MG and NSF and ATP5PD and ATP5PB and ATP5PF and ATP5MF and ATP5MC3 and ATP5ME) or (NSF and ATP5MF and ATP5PB and ATP5PD and ATP5ME and ATP5MG and ATP5MC2 and ATP5PF) or (NSF and ATP5PD and ATP5MC1 and ATP5ME and ATP5PB and ATP5MG and ATP5MF and ATP5PF) or (ATP5MC3 and ATP5MG and NSF and ATP5PD and ATP5MF and ATP5PB and ATP5PF and ATP5ME) or (ATP5MG and NSF and ATP5MC1 and ATP5MF and ATP5PD and ATP5PF and ATP5ME and ATP5PB) or (NSF and ATP5PB and ATP5PF and ATP5PD and ATP5MC1 and ATP5ME and ATP5MG and ATP5MF) or (NSF and ATP5MF and ATP5PB and ATP5PD and ATP5ME and ATP5MC3 and ATP5MG and ATP5PF) or (ATP5MG and ATP5MC2 and NSF and ATP5PD and ATP5MF and ATP5PB and ATP5PF and ATP5ME) or (ATP5MG and NSF and ATP5MC1 and ATP5PB and ATP5PD and ATP5MF and ATP5PF and ATP5ME) or (ATP5MG and NSF and ATP5PD and ATP5MC2 and ATP5PB and ATP5PF and ATP5MF and ATP5ME) or (ATP5MG and NSF and ATP5MC1 and ATP5PD and ATP5MF and ATP5PF and ATP5ME and ATP5PB) or (NSF and ATP5PD and ATP5ME and ATP5MC3 and ATP5PB and ATP5MG and ATP5MF and ATP5PF) or (ATP5MC2 and NSF and ATP5MF and ATP5PB and ATP5PD and ATP5ME and ATP5MG and ATP5PF) or (NSF and ATP5MF and ATP5PB and ATP5PD and ATP5ME and ATP5MG and ATP5MC3 and ATP5PF) or (ATP5MC3 and ATP5MG and NSF and ATP5PD and ATP5MF and ATP5PF and ATP5PB and ATP5ME) or (NSF and ATP5PB and ATP5PD and ATP5PF and ATP5ME and ATP5MG and ATP5MC3 and ATP5MF) or (ATP5MG and NSF and ATP5PD and ATP5PF and ATP5PB and ATP5MF and ATP5MC3 and ATP5ME) or (NSF and ATP5PB and ATP5PF and ATP5PD and ATP5ME and ATP5MC3 and ATP5MG and ATP5MF) or (NSF and ATP5PB and ATP5PD and ATP5ME and ATP5MC3 and ATP5MG and ATP5MF and ATP5PF) or (NSF and ATP5PF and ATP5PD and ATP5MC1 and ATP5ME and ATP5PB and ATP5MG and ATP5MF) or (ATP5MG and NSF and ATP5MC1 and ATP5PD and ATP5PB and ATP5PF and ATP5MF and ATP5ME) or (ATP5MG and NSF and ATP5PD and ATP5PB and ATP5PF and ATP5MF and ATP5MC1 and ATP5ME) or (ATP5MC3 and NSF and ATP5PB and ATP5PD and ATP5ME and ATP5MG and ATP5MF and ATP5PF) or (ATP5MG and NSF and ATP5PD and ATP5MF and ATP5PF and ATP5MC1 and ATP5ME and ATP5PB) or (ATP5MG and NSF and ATP5MC1 and ATP5PD and ATP5MF and ATP5PF and ATP5PB and ATP5ME) or (ATP5MG and NSF and ATP5PD and ATP5MF and ATP5PF and ATP5ME and ATP5MC3 and ATP5PB) or (ATP5MG and ATP5MC2 and NSF and ATP5PD and ATP5PB and ATP5PF and ATP5MF and ATP5ME) or (ATP5MG and ATP5MC2 and NSF and ATP5PD and ATP5PF and ATP5MF and ATP5PB and ATP5ME) or (ATP5MG and NSF and ATP5MC1 and ATP5PF and ATP5PB and ATP5PD and ATP5MF and ATP5ME) or (ATP5MG and NSF and ATP5MC1 and ATP5PD and ATP5PB and ATP5PF and ATP5MF and ATP5ME) or (ATP5MG and NSF and ATP5PD and ATP5MF and ATP5MC2 and ATP5PB and ATP5PF and ATP5ME) or (NSF and ATP5PB and ATP5PD and ATP5ME and ATP5MG and ATP5MF and ATP5PF and ATP5MC3) or (ATP5MG and NSF and ATP5MC1 and ATP5MF and ATP5PB and ATP5PD and ATP5PF and ATP5ME) or (ATP5MG and NSF and ATP5PD and ATP5PB and ATP5PF and ATP5MF and ATP5ME and ATP5MC3) or (ATP5MG and NSF and ATP5PD and ATP5MF and ATP5PF and ATP5PB and ATP5MC1 and ATP5ME) or (NSF and ATP5PB and ATP5PD and ATP5PF and ATP5ME and ATP5MG and ATP5MC2 and ATP5MF) or (ATP5MC3 and NSF and ATP5PB and ATP5PD and ATP5ME and ATP5MG and ATP5PF and ATP5MF) or (NSF and ATP5PD and ATP5ME and ATP5PB and ATP5MG and ATP5MC2 and ATP5MF and ATP5PF) or (ATP5MG and ATP5MC2 and NSF and ATP5PD and ATP5MF and ATP5PB and ATP5PF and ATP5ME) or (ATP5MC2 and NSF and ATP5MF and ATP5PD and ATP5ME and ATP5PB and ATP5MG and ATP5PF) or (ATP5MG and NSF and ATP5PD and ATP5MF and ATP5MC2 and ATP5PB and ATP5PF and ATP5ME) or (ATP5MG and NSF and ATP5PD and ATP5PB and ATP5MF and ATP5PF and ATP5MC1 and ATP5ME) or (ATP5MC3 and ATP5MG and NSF and ATP5PD and ATP5PB and ATP5MF and ATP5PF and ATP5ME) or (NSF and ATP5PF and ATP5PB and ATP5PD and ATP5ME and ATP5MG and ATP5MF and ATP5MC3) or (ATP5MC3 and NSF and ATP5PD and ATP5ME and ATP5PB and ATP5MG and ATP5MF and ATP5PF) or (ATP5MC2 and NSF and ATP5PB and ATP5PD and ATP5ME and ATP5MG and ATP5PF and ATP5MF) or (ATP5MG and NSF and ATP5PD and ATP5MF and ATP5PB and ATP5PF and ATP5MC1 and ATP5ME) or (NSF and ATP5PD and ATP5MC1 and ATP5ME and ATP5PB and ATP5MG and ATP5PF and ATP5MF) or (ATP5MC3 and NSF and ATP5MF and ATP5PB and ATP5PD and ATP5ME and ATP5MG and ATP5PF) or (ATP5MC2 and NSF and ATP5PB and ATP5PD and ATP5ME and ATP5MG and ATP5MF and ATP5PF) or (NSF and ATP5PB and ATP5PD and ATP5ME and ATP5MG and ATP5MF and ATP5PF and ATP5MC3) or (ATP5MG and NSF and ATP5PD and ATP5MF and ATP5PB and ATP5PF and ATP5ME and ATP5MC3) or (ATP5MC3 and NSF and ATP5PF and ATP5PD and ATP5ME and ATP5PB and ATP5MG and ATP5MF) or (ATP5MG and NSF and ATP5PD and ATP5PB and ATP5MF and ATP5PF and ATP5MC1 and ATP5ME) or (ATP5MG and NSF and ATP5PD and ATP5PF and ATP5MF and ATP5MC2 and ATP5PB and ATP5ME) or (ATP5MG and NSF and ATP5MC1 and ATP5PD and ATP5MF and ATP5PF and ATP5ME and ATP5PB) or (NSF and ATP5PB and ATP5PD and ATP5ME and ATP5MG and ATP5MC2 and ATP5MF and ATP5PF) or (NSF and ATP5MF and ATP5PF and ATP5PB and ATP5PD and ATP5MC1 and ATP5ME and ATP5MG) or (NSF and ATP5PF and ATP5PD and ATP5ME and ATP5PB and ATP5MG and ATP5MF and ATP5MC3) or (ATP5MC3 and NSF and ATP5MF and ATP5PB and ATP5PD and ATP5ME and ATP5MG and ATP5PF) or (ATP5MG and ATP5MC2 and NSF and ATP5PD and ATP5PF and ATP5MF and ATP5ME and ATP5PB) or (NSF and ATP5MF and ATP5PD and ATP5ME and ATP5PB and ATP5MG and ATP5PF and ATP5MC3) or (ATP5MG and NSF and ATP5PD and ATP5MF and ATP5PB and ATP5PF and ATP5MC3 and ATP5ME) or (ATP5MG and NSF and ATP5PD and ATP5MF and ATP5PB and ATP5PF and ATP5MC1 and ATP5ME) or (ATP5MG and ATP5MC2 and NSF and ATP5PD and ATP5PB and ATP5MF and ATP5PF and ATP5ME) or (ATP5MC3 and ATP5MG and NSF and ATP5PD and ATP5MF and ATP5PB and ATP5PF and ATP5ME) or (ATP5MG and NSF and ATP5PD and ATP5PF and ATP5MF and ATP5ME and ATP5MC3 and ATP5PB) or (ATP5MC2 and NSF and ATP5PD and ATP5PF and ATP5ME and ATP5PB and ATP5MG and ATP5MF) or (ATP5MC2 and NSF and ATP5MF and ATP5PB and ATP5PF and ATP5PD and ATP5ME and ATP5MG) or (ATP5MC3 and NSF and ATP5PD and ATP5ME and ATP5PB and ATP5MG and ATP5PF and ATP5MF) or (NSF and ATP5PF and ATP5PB and ATP5PD and ATP5ME and ATP5MC3 and ATP5MG and ATP5MF) or (NSF and ATP5PF and ATP5PD and ATP5ME and ATP5MC3 and ATP5PB and ATP5MG and ATP5MF) or (ATP5MG and NSF and ATP5PD and ATP5MF and ATP5MC3 and ATP5PF and ATP5ME and ATP5PB) or (ATP5MG and NSF and ATP5MC1 and ATP5PF and ATP5PD and ATP5MF and ATP5ME and ATP5PB) or (ATP5MG and NSF and ATP5PD and ATP5PB and ATP5MF and ATP5MC1 and ATP5PF and ATP5ME) or (ATP5MG and NSF and ATP5PD and ATP5PF and ATP5MF and ATP5ME and ATP5MC3 and ATP5PB) or (ATP5MC3 and ATP5MG and NSF and ATP5PD and ATP5MF and ATP5PB and ATP5PF and ATP5ME) or (ATP5MG and NSF and ATP5MC1 and ATP5PB and ATP5PD and ATP5MF and ATP5PF and ATP5ME) or (ATP5MG and NSF and ATP5PD and ATP5MF and ATP5PB and ATP5MC1 and ATP5PF and ATP5ME) or (NSF and ATP5MF and ATP5PD and ATP5ME and ATP5PB and ATP5MG and ATP5PF and ATP5MC3) or (NSF and ATP5PB and ATP5PD and ATP5ME and ATP5MG and ATP5MC3 and ATP5MF and ATP5PF) or (ATP5MG and ATP5MC2 and NSF and ATP5PD and ATP5MF and ATP5PF and ATP5ME and ATP5PB) or (ATP5MG and NSF and ATP5PD and ATP5PB and ATP5PF and ATP5MF and ATP5ME and ATP5MC3) or (ATP5MC3 and NSF and ATP5MF and ATP5PF and ATP5PD and ATP5ME and ATP5PB and ATP5MG) or (NSF and ATP5PB and ATP5PF and ATP5PD and ATP5ME and ATP5MG and ATP5MC3 and ATP5MF) or (ATP5MG and NSF and ATP5PD and ATP5MF and ATP5PF and ATP5MC3 and ATP5ME and ATP5PB) or (ATP5MC3 and ATP5MG and NSF and ATP5PD and ATP5PB and ATP5MF and ATP5PF and ATP5ME) or (ATP5MG and NSF and ATP5MC1 and ATP5PD and ATP5PF and ATP5MF and ATP5ME and ATP5PB) or (NSF and ATP5MF and ATP5PB and ATP5PD and ATP5ME and ATP5MG and ATP5MC3 and ATP5PF) or (ATP5MG and NSF and ATP5PD and ATP5PB and ATP5MF and ATP5MC3 and ATP5PF and ATP5ME) or (ATP5MG and NSF and ATP5PD and ATP5MF and ATP5PF and ATP5MC3 and ATP5ME and ATP5PB) or (ATP5MG and NSF and ATP5MC1 and ATP5PF and ATP5MF and ATP5PD and ATP5ME and ATP5PB) or (ATP5MC2 and NSF and ATP5PB and ATP5PD and ATP5ME and ATP5MG and ATP5MF and ATP5PF) or (ATP5MG and ATP5MC2 and NSF and ATP5PD and ATP5MF and ATP5PB and ATP5PF and ATP5ME) or (NSF and ATP5PB and ATP5PD and ATP5ME and ATP5MG and ATP5MC2 and ATP5MF and ATP5PF) or (NSF and ATP5PB and ATP5PD and ATP5ME and ATP5MC3 and ATP5MG and ATP5PF and ATP5MF) or (ATP5MG and NSF and ATP5PD and ATP5MF and ATP5PF and ATP5MC1 and ATP5ME and ATP5PB) or (ATP5MG and NSF and ATP5PD and ATP5MF and ATP5PF and ATP5ME and ATP5MC3 and ATP5PB) or (ATP5MG and NSF and ATP5PD and ATP5MF and ATP5MC2 and ATP5PB and ATP5PF and ATP5ME) or (NSF and ATP5PB and ATP5PD and ATP5ME and ATP5MC3 and ATP5MG and ATP5MF and ATP5PF) or (ATP5MG and NSF and ATP5PD and ATP5PB and ATP5PF and ATP5MF and ATP5ME and ATP5MC3) or (ATP5MG and NSF and ATP5MC1 and ATP5PD and ATP5MF and ATP5PB and ATP5PF and ATP5ME) or (ATP5MG and NSF and ATP5PD and ATP5MF and ATP5PF and ATP5ME and ATP5MC3 and ATP5PB) or (ATP5MG and NSF and ATP5PD and ATP5MF and ATP5PB and ATP5MC2 and ATP5PF and ATP5ME) or (NSF and ATP5PD and ATP5MC1 and ATP5ME and ATP5PB and ATP5MG and ATP5MF and ATP5PF) or (ATP5MG and ATP5MC2 and NSF and ATP5PD and ATP5PB and ATP5MF and ATP5PF and ATP5ME) or (ATP5MC3 and NSF and ATP5PB and ATP5PD and ATP5PF and ATP5ME and ATP5MG and ATP5MF) or (NSF and ATP5MF and ATP5PB and ATP5PD and ATP5ME and ATP5MC3 and ATP5MG and ATP5PF) or (NSF and ATP5PD and ATP5MC1 and ATP5ME and ATP5PB and ATP5MG and ATP5MF and ATP5PF) or (NSF and ATP5MF and ATP5PB and ATP5PD and ATP5MC1 and ATP5ME and ATP5MG and ATP5PF) or (ATP5MG and NSF and ATP5MC1 and ATP5PD and ATP5MF and ATP5PB and ATP5PF and ATP5ME) or (ATP5MG and NSF and ATP5MC1 and ATP5PD and ATP5PB and ATP5PF and ATP5MF and ATP5ME) or (ATP5MC3 and NSF and ATP5MF and ATP5PF and ATP5PB and ATP5PD and ATP5ME and ATP5MG) or (ATP5MG and NSF and ATP5PD and ATP5MF and ATP5PF and ATP5ME and ATP5MC3 and ATP5PB) or (ATP5MG and NSF and ATP5MC1 and ATP5PD and ATP5PB and ATP5MF and ATP5PF and ATP5ME) or (ATP5MG and NSF and ATP5PD and ATP5PB and ATP5MF and ATP5PF and ATP5MC1 and ATP5ME) or (ATP5MC3 and ATP5MG and NSF and ATP5PD and ATP5MF and ATP5PB and ATP5PF and ATP5ME) or (ATP5MG and NSF and ATP5PD and ATP5PB and ATP5MF and ATP5PF and ATP5ME and ATP5MC3) or (NSF and ATP5PB and ATP5PF and ATP5PD and ATP5ME and ATP5MG and ATP5MC2 and ATP5MF) or (ATP5MC3 and NSF and ATP5PB and ATP5PD and ATP5PF and ATP5ME and ATP5MG and ATP5MF) or (ATP5MC2 and NSF and ATP5MF and ATP5PF and ATP5PB and ATP5PD and ATP5ME and ATP5MG) or (ATP5MG and ATP5MC2 and NSF and ATP5PD and ATP5PF and ATP5MF and ATP5ME and ATP5PB) or (NSF and ATP5MF and ATP5PB and ATP5PD and ATP5ME and ATP5MC3 and ATP5MG and ATP5PF) or (ATP5MG and NSF and ATP5PD and ATP5PB and ATP5MF and ATP5PF and ATP5MC1 and ATP5ME) or (ATP5MC2 and NSF and ATP5PB and ATP5PD and ATP5ME and ATP5MG and ATP5PF and ATP5MF) or (ATP5MG and NSF and ATP5PD and ATP5MF and ATP5PB and ATP5PF and ATP5MC1 and ATP5ME) or (ATP5MG and NSF and ATP5MC1 and ATP5PD and ATP5MF and ATP5PB and ATP5PF and ATP5ME) or (ATP5MG and NSF and ATP5PD and ATP5MF and ATP5MC2 and ATP5PF and ATP5ME and ATP5PB) or (ATP5MC3 and NSF and ATP5PB and ATP5PD and ATP5ME and ATP5MG and ATP5PF and ATP5MF) or (ATP5MG and NSF and ATP5PD and ATP5MF and ATP5MC2 and ATP5PF and ATP5ME and ATP5PB) or (NSF and ATP5PB and ATP5PD and ATP5MC1 and ATP5ME and ATP5MG and ATP5MF and ATP5PF) or (ATP5MG and NSF and ATP5PD and ATP5MF and ATP5PB and ATP5PF and ATP5ME and ATP5MC3) or (ATP5MG and NSF and ATP5PD and ATP5MF and ATP5MC2 and ATP5PB and ATP5PF and ATP5ME) or (NSF and ATP5PD and ATP5PF and ATP5ME and ATP5PB and ATP5MG and ATP5MC2 and ATP5MF) or (ATP5MG and ATP5MC2 and NSF and ATP5PD and ATP5PB and ATP5PF and ATP5MF and ATP5ME) or (ATP5MG and NSF and ATP5PD and ATP5PB and ATP5PF and ATP5MF and ATP5ME and ATP5MC3) or (ATP5MG and NSF and ATP5PD and ATP5MF and ATP5MC3 and ATP5PF and ATP5ME and ATP5PB) or (ATP5MG and ATP5MC2 and NSF and ATP5PD and ATP5PF and ATP5PB and ATP5MF and ATP5ME) or (NSF and ATP5PB and ATP5PD and ATP5ME and ATP5MG and ATP5PF and ATP5MC3 and ATP5MF) or (ATP5MG and NSF and ATP5PD and ATP5PF and ATP5MF and ATP5PB and ATP5ME and ATP5MC3) or (NSF and ATP5PD and ATP5ME and ATP5PB and ATP5MG and ATP5MC3 and ATP5MF and ATP5PF) or (NSF and ATP5PD and ATP5MC1 and ATP5ME and ATP5PB and ATP5MG and ATP5PF and ATP5MF) or (ATP5MG and NSF and ATP5PD and ATP5PB and ATP5PF and ATP5MF and ATP5ME and ATP5MC3) or (ATP5MG and NSF and ATP5PD and ATP5PB and ATP5MC2 and ATP5PF and ATP5MF and ATP5ME) or (ATP5MC3 and NSF and ATP5PD and ATP5ME and ATP5PB and ATP5MG and ATP5MF and ATP5PF) or (ATP5MG and NSF and ATP5MC1 and ATP5PB and ATP5PD and ATP5PF and ATP5MF and ATP5ME) or (ATP5MC2 and NSF and ATP5PF and ATP5PB and ATP5PD and ATP5ME and ATP5MG and ATP5MF) or (ATP5MG and NSF and ATP5PD and ATP5PF and ATP5MF and ATP5MC3 and ATP5ME and ATP5PB) or (NSF and ATP5PB and ATP5PD and ATP5MC1 and ATP5ME and ATP5MG and ATP5PF and ATP5MF) or (ATP5MC3 and NSF and ATP5MF and ATP5PB and ATP5PF and ATP5PD and ATP5ME and ATP5MG) or (ATP5MG and NSF and ATP5PD and ATP5PB and ATP5PF and ATP5MF and ATP5MC3 and ATP5ME) or (ATP5MG and NSF and ATP5MC1 and ATP5PD and ATP5MF and ATP5PF and ATP5ME and ATP5PB) or (NSF and ATP5MF and ATP5PB and ATP5PD and ATP5ME and ATP5MG and ATP5MC2 and ATP5PF) or (ATP5MG and NSF and ATP5PD and ATP5PB and ATP5MF and ATP5MC2 and ATP5PF and ATP5ME) or (ATP5MG and NSF and ATP5PD and ATP5MF and ATP5PB and ATP5PF and ATP5MC1 and ATP5ME) or (ATP5MG and ATP5MC2 and NSF and ATP5PD and ATP5MF and ATP5PF and ATP5ME and ATP5PB) or (ATP5MG and NSF and ATP5MC1 and ATP5MF and ATP5PD and ATP5PF and ATP5ME and ATP5PB) or (NSF and ATP5PF and ATP5PD and ATP5ME and ATP5PB and ATP5MG and ATP5MC2 and ATP5MF) or (ATP5MG and NSF and ATP5PD and ATP5MF and ATP5MC2 and ATP5PB and ATP5PF and ATP5ME) or (ATP5MC3 and ATP5MG and NSF and ATP5PD and ATP5PB and ATP5PF and ATP5MF and ATP5ME) or (ATP5MG and NSF and ATP5MC1 and ATP5PB and ATP5PF and ATP5PD and ATP5MF and ATP5ME) or (ATP5MG and NSF and ATP5PD and ATP5MF and ATP5MC1 and ATP5PF and ATP5ME and ATP5PB) or (ATP5MC3 and ATP5MG and NSF and ATP5PD and ATP5MF and ATP5PF and ATP5ME and ATP5PB) or (NSF and ATP5PB and ATP5PD and ATP5ME and ATP5MG and ATP5MC2 and ATP5MF and ATP5PF) or (ATP5MC3 and ATP5MG and NSF and ATP5PD and ATP5PF and ATP5MF and ATP5ME and ATP5PB) or (ATP5MG and NSF and ATP5PD and ATP5MF and ATP5MC3 and ATP5PF and ATP5ME and ATP5PB) or (ATP5MG and NSF and ATP5PD and ATP5PB and ATP5MF and ATP5MC3 and ATP5PF and ATP5ME) or (ATP5MG and NSF and ATP5PD and ATP5PF and ATP5MF and ATP5ME and ATP5MC3 and ATP5PB) or (ATP5MG and NSF and ATP5PD and ATP5MF and ATP5PB and ATP5PF and ATP5ME and ATP5MC3) or (NSF and ATP5PB and ATP5PD and ATP5ME and ATP5MG and ATP5MF and ATP5PF and ATP5MC3) or (NSF and ATP5MF and ATP5PB and ATP5PD and ATP5PF and ATP5ME and ATP5MG and ATP5MC2) or (ATP5MG and NSF and ATP5MC1 and ATP5PD and ATP5MF and ATP5PF and ATP5ME and ATP5PB) or (NSF and ATP5PB and ATP5PD and ATP5PF and ATP5MC1 and ATP5ME and ATP5MG and ATP5MF) or (ATP5MG and NSF and ATP5MC1 and ATP5PD and ATP5PB and ATP5MF and ATP5PF and ATP5ME) or (ATP5MG and NSF and ATP5PD and ATP5MF and ATP5PF and ATP5MC2 and ATP5ME and ATP5PB) or (ATP5MG and NSF and ATP5MC1 and ATP5PD and ATP5PB and ATP5MF and ATP5PF and ATP5ME) or (NSF and ATP5PB and ATP5PD and ATP5PF and ATP5ME and ATP5MC3 and ATP5MG and ATP5MF) or (NSF and ATP5PD and ATP5ME and ATP5MC3 and ATP5PB and ATP5MG and ATP5MF and ATP5PF) or (ATP5MG and NSF and ATP5MC1 and ATP5PD and ATP5MF and ATP5PF and ATP5ME and ATP5PB) or (NSF and ATP5PB and ATP5PF and ATP5PD and ATP5ME and ATP5MG and ATP5MF and ATP5MC3) or (ATP5MG and NSF and ATP5PD and ATP5MC2 and ATP5PB and ATP5MF and ATP5PF and ATP5ME) or (NSF and ATP5PD and ATP5ME and ATP5MC3 and ATP5PB and ATP5MG and ATP5PF and ATP5MF) or (ATP5MG and NSF and ATP5PD and ATP5MF and ATP5PB and ATP5MC3 and ATP5PF and ATP5ME) or (ATP5MC3 and ATP5MG and NSF and ATP5PD and ATP5MF and ATP5PB and ATP5PF and ATP5ME) or (ATP5MG and NSF and ATP5PD and ATP5PB and ATP5MF and ATP5MC3 and ATP5PF and ATP5ME) or (ATP5MC2 and NSF and ATP5MF and ATP5PD and ATP5PF and ATP5ME and ATP5PB and ATP5MG) or (ATP5MG and NSF and ATP5PD and ATP5MF and ATP5PB and ATP5MC3 and ATP5PF and ATP5ME) or (NSF and ATP5PB and ATP5PD and ATP5ME and ATP5MC3 and ATP5MG and ATP5MF and ATP5PF) or (ATP5MC3 and ATP5MG and NSF and ATP5PD and ATP5MF and ATP5PB and ATP5PF and ATP5ME) or (ATP5MG and NSF and ATP5PD and ATP5MF and ATP5PF and ATP5MC1 and ATP5ME and ATP5PB) or (ATP5MG and NSF and ATP5PD and ATP5MF and ATP5PB and ATP5PF and ATP5MC1 and ATP5ME) or (NSF and ATP5PB and ATP5PD and ATP5MC1 and ATP5ME and ATP5MG and ATP5PF and ATP5MF) or (ATP5MG and NSF and ATP5PD and ATP5MF and ATP5PB and ATP5PF and ATP5MC1 and ATP5ME) or (ATP5MG and ATP5MC2 and NSF and ATP5PD and ATP5MF and ATP5PF and ATP5ME and ATP5PB) or (ATP5MG and NSF and ATP5PD and ATP5MF and ATP5MC3 and ATP5PF and ATP5ME and ATP5PB) or (ATP5MG and NSF and ATP5PD and ATP5MF and ATP5PB and ATP5MC2 and ATP5PF and ATP5ME) or (ATP5MG and NSF and ATP5PD and ATP5MF and ATP5MC2 and ATP5PF and ATP5ME and ATP5PB) or (ATP5MG and NSF and ATP5PD and ATP5PB and ATP5PF and ATP5MF and ATP5MC3 and ATP5ME) or (ATP5MG and ATP5MC2 and NSF and ATP5PD and ATP5PB and ATP5PF and ATP5MF and ATP5ME) or (ATP5MC3 and ATP5MG and NSF and ATP5PD and ATP5MF and ATP5PB and ATP5PF and ATP5ME) or (ATP5MC3 and NSF and ATP5PF and ATP5PB and ATP5PD and ATP5ME and ATP5MG and ATP5MF) or (NSF and ATP5PD and ATP5ME and ATP5MC3 and ATP5PB and ATP5MG and ATP5MF and ATP5PF) or (ATP5MC2 and NSF and ATP5PB and ATP5PF and ATP5PD and ATP5ME and ATP5MG and ATP5MF) or (ATP5MG and NSF and ATP5MC1 and ATP5MF and ATP5PD and ATP5PF and ATP5ME and ATP5PB) or (ATP5MC3 and NSF and ATP5MF and ATP5PB and ATP5PD and ATP5ME and ATP5MG and ATP5PF) or (NSF and ATP5MF and ATP5PB and ATP5PD and ATP5ME and ATP5MG and ATP5MC2 and ATP5PF) or (ATP5MG and NSF and ATP5MC1 and ATP5MF and ATP5PB and ATP5PD and ATP5PF and ATP5ME) or (ATP5MG and NSF and ATP5MC1 and ATP5MF and ATP5PB and ATP5PD and ATP5PF and ATP5ME) or (ATP5MG and NSF and ATP5MC1 and ATP5PD and ATP5MF and ATP5PB and ATP5PF and ATP5ME) or (ATP5MC3 and NSF and ATP5MF and ATP5PD and ATP5ME and ATP5PB and ATP5MG and ATP5PF) or (ATP5MC2 and NSF and ATP5PB and ATP5PF and ATP5PD and ATP5ME and ATP5MG and ATP5MF) or (ATP5MC3 and NSF and ATP5PB and ATP5PD and ATP5ME and ATP5MG and ATP5MF and ATP5PF) or (NSF and ATP5PD and ATP5MC1 and ATP5ME and ATP5PB and ATP5MG and ATP5MF and ATP5PF) or (ATP5MG and NSF and ATP5MC1 and ATP5PB and ATP5PD and ATP5MF and ATP5PF and ATP5ME) or (NSF and ATP5PB and ATP5PD and ATP5ME and ATP5MG and ATP5MC2 and ATP5PF and ATP5MF) or (NSF and ATP5PD and ATP5ME and ATP5MC3 and ATP5PB and ATP5MG and ATP5PF and ATP5MF) or (ATP5MC2 and NSF and ATP5PB and ATP5PD and ATP5ME and ATP5MG and ATP5MF and ATP5PF) or (NSF and ATP5MF and ATP5PF and ATP5PB and ATP5PD and ATP5ME and ATP5MG and ATP5MC2) or (NSF and ATP5PB and ATP5PD and ATP5MC1 and ATP5ME and ATP5MG and ATP5MF and ATP5PF) or (NSF and ATP5PB and ATP5PD and ATP5ME and ATP5MG and ATP5MF and ATP5PF and ATP5MC3) or (NSF and ATP5PF and ATP5PD and ATP5MC1 and ATP5ME and ATP5PB and ATP5MG and ATP5MF) or (ATP5MG and NSF and ATP5MC1 and ATP5PD and ATP5PF and ATP5MF and ATP5ME and ATP5PB) or (ATP5MG and NSF and ATP5PD and ATP5MF and ATP5PB and ATP5MC3 and ATP5PF and ATP5ME) or (ATP5MG and NSF and ATP5MC1 and ATP5PD and ATP5PF and ATP5PB and ATP5MF and ATP5ME) or (ATP5MG and NSF and ATP5PD and ATP5MF and ATP5PB and ATP5MC2 and ATP5PF and ATP5ME) or (ATP5MC2 and NSF and ATP5PB and ATP5PD and ATP5PF and ATP5ME and ATP5MG and ATP5MF) or (ATP5MG and NSF and ATP5MC1 and ATP5MF and ATP5PD and ATP5PF and ATP5ME and ATP5PB) or (ATP5MC3 and ATP5MG and NSF and ATP5PD and ATP5PB and ATP5PF and ATP5MF and ATP5ME) or (ATP5MG and NSF and ATP5PD and ATP5PB and ATP5PF and ATP5MF and ATP5MC1 and ATP5ME) or (ATP5MC3 and ATP5MG and NSF and ATP5PD and ATP5PB and ATP5MF and ATP5PF and ATP5ME) or (ATP5MC2 and NSF and ATP5PD and ATP5ME and ATP5PB and ATP5MG and ATP5MF and ATP5PF) or (ATP5MG and NSF and ATP5PD and ATP5PF and ATP5MF and ATP5MC1 and ATP5ME and ATP5PB) or (NSF and ATP5PD and ATP5ME and ATP5PB and ATP5MG and ATP5MF and ATP5PF and ATP5MC3) or (ATP5MG and NSF and ATP5PD and ATP5MF and ATP5PF and ATP5ME and ATP5MC3 and ATP5PB) or (ATP5MG and ATP5MC2 and NSF and ATP5PD and ATP5MF and ATP5PB and ATP5PF and ATP5ME) or (ATP5MC3 and ATP5MG and NSF and ATP5PD and ATP5MF and ATP5PF and ATP5ME and ATP5PB) or (NSF and ATP5PB and ATP5PD and ATP5PF and ATP5MC1 and ATP5ME and ATP5MG and ATP5MF) or (ATP5MG and NSF and ATP5PD and ATP5PB and ATP5MF and ATP5PF and ATP5MC3 and ATP5ME) or (ATP5MG and NSF and ATP5MC1 and ATP5PD and ATP5PB and ATP5MF and ATP5PF and ATP5ME) or (ATP5MG and ATP5MC2 and NSF and ATP5PD and ATP5MF and ATP5PB and ATP5PF and ATP5ME) or (ATP5MG and NSF and ATP5PD and ATP5MF and ATP5PB and ATP5MC2 and ATP5PF and ATP5ME) or (NSF and ATP5MF and ATP5PB and ATP5PF and ATP5PD and ATP5MC1 and ATP5ME and ATP5MG) or (ATP5MG and NSF and ATP5MC1 and ATP5PB and ATP5PD and ATP5PF and ATP5MF and ATP5ME) or (ATP5MG and NSF and ATP5PD and ATP5PB and ATP5MF and ATP5PF and ATP5ME and ATP5MC3) or (ATP5MC3 and ATP5MG and NSF and ATP5PD and ATP5PB and ATP5MF and ATP5PF and ATP5ME) or (ATP5MG and NSF and ATP5PD and ATP5MC2 and ATP5PF and ATP5MF and ATP5ME and ATP5PB) or (ATP5MG and NSF and ATP5MC1 and ATP5MF and ATP5PB and ATP5PD and ATP5PF and ATP5ME) or (ATP5MG and NSF and ATP5MC1 and ATP5MF and ATP5PB and ATP5PD and ATP5PF and ATP5ME) or (ATP5MG and NSF and ATP5PD and ATP5MF and ATP5MC2 and ATP5PF and ATP5ME and ATP5PB) or (ATP5MG and NSF and ATP5PD and ATP5MF and ATP5PB and ATP5PF and ATP5ME and ATP5MC3) or (ATP5MC3 and ATP5MG and NSF and ATP5PD and ATP5MF and ATP5PF and ATP5ME and ATP5PB) or (ATP5MC2 and NSF and ATP5PB and ATP5PD and ATP5ME and ATP5MG and ATP5PF and ATP5MF) or (NSF and ATP5MF and ATP5PB and ATP5PD and ATP5PF and ATP5MC1 and ATP5ME and ATP5MG) or (NSF and ATP5MF and ATP5PD and ATP5PF and ATP5ME and ATP5PB and ATP5MG and ATP5MC3) or (ATP5MG and NSF and ATP5PD and ATP5MF and ATP5PB and ATP5PF and ATP5ME and ATP5MC3) or (ATP5MG and NSF and ATP5PD and ATP5PB and ATP5MF and ATP5MC2 and ATP5PF and ATP5ME) or (ATP5MG and NSF and ATP5PD and ATP5MF and ATP5PF and ATP5MC1 and ATP5ME and ATP5PB) or (ATP5MG and NSF and ATP5PD and ATP5MF and ATP5PB and ATP5MC3 and ATP5PF and ATP5ME) or (ATP5MC3 and ATP5MG and NSF and ATP5PD and ATP5PF and ATP5MF and ATP5ME and ATP5PB) or (ATP5MC3 and ATP5MG and NSF and ATP5PD and ATP5MF and ATP5PB and ATP5PF and ATP5ME) or (ATP5MG and ATP5MC2 and NSF and ATP5PD and ATP5MF and ATP5PF and ATP5ME and ATP5PB) or (ATP5MC3 and NSF and ATP5PB and ATP5PD and ATP5PF and ATP5ME and ATP5MG and ATP5MF) or (ATP5MC3 and NSF and ATP5PB and ATP5PD and ATP5ME and ATP5MG and ATP5MF and ATP5PF) or (NSF and ATP5MF and ATP5PB and ATP5PD and ATP5ME and ATP5MG and ATP5MC2 and ATP5PF) or (NSF and ATP5PB and ATP5PD and ATP5PF and ATP5ME and ATP5MC3 and ATP5MG and ATP5MF) or (ATP5MG and NSF and ATP5PD and ATP5MF and ATP5PB and ATP5PF and ATP5ME and ATP5MC3) or (ATP5MG and ATP5MC2 and NSF and ATP5PD and ATP5MF and ATP5PF and ATP5ME and ATP5PB) or (ATP5MG and NSF and ATP5PD and ATP5PB and ATP5MF and ATP5PF and ATP5ME and ATP5MC3) or (NSF and ATP5MF and ATP5PB and ATP5PD and ATP5PF and ATP5MC1 and ATP5ME and ATP5MG) or (ATP5MC2 and NSF and ATP5PB and ATP5PD and ATP5PF and ATP5ME and ATP5MG and ATP5MF) or (ATP5MG and NSF and ATP5PD and ATP5MC2 and ATP5PF and ATP5MF and ATP5ME and ATP5PB) or (ATP5MG and NSF and ATP5MC1 and ATP5PD and ATP5PB and ATP5MF and ATP5PF and ATP5ME) or (ATP5MG and ATP5MC2 and NSF and ATP5PD and ATP5PB and ATP5MF and ATP5PF and ATP5ME) or (NSF and ATP5MF and ATP5PB and ATP5PD and ATP5ME and ATP5MG and ATP5MC2 and ATP5PF) or (ATP5MC3 and NSF and ATP5PF and ATP5PD and ATP5ME and ATP5PB and ATP5MG and ATP5MF) or (ATP5MG and NSF and ATP5MC1 and ATP5PB and ATP5PD and ATP5PF and ATP5MF and ATP5ME) or (ATP5MG and NSF and ATP5MC1 and ATP5PD and ATP5MF and ATP5PB and ATP5PF and ATP5ME) or (ATP5MG and NSF and ATP5MC1 and ATP5PB and ATP5MF and ATP5PD and ATP5PF and ATP5ME) or (ATP5MG and NSF and ATP5PD and ATP5PB and ATP5PF and ATP5MF and ATP5MC1 and ATP5ME) or (ATP5MG and NSF and ATP5PD and ATP5MF and ATP5PB and ATP5PF and ATP5ME and ATP5MC3) or (ATP5MC2 and NSF and ATP5MF and ATP5PB and ATP5PD and ATP5PF and ATP5ME and ATP5MG) or (NSF and ATP5PF and ATP5PD and ATP5ME and ATP5PB and ATP5MG and ATP5MC2 and ATP5MF) or (ATP5MG and NSF and ATP5MC1 and ATP5MF and ATP5PD and ATP5PF and ATP5ME and ATP5PB) or (ATP5MG and NSF and ATP5PD and ATP5PB and ATP5MC2 and ATP5MF and ATP5PF and ATP5ME) or (ATP5MC3 and ATP5MG and NSF and ATP5PD and ATP5MF and ATP5PB and ATP5PF and ATP5ME) or (NSF and ATP5PD and ATP5ME and ATP5PB and ATP5MG and ATP5MF and ATP5MC3 and ATP5PF) or (ATP5MG and ATP5MC2 and NSF and ATP5PD and ATP5MF and ATP5PF and ATP5ME and ATP5PB) or (ATP5MC2 and NSF and ATP5PB and ATP5PD and ATP5ME and ATP5MG and ATP5MF and ATP5PF) or (NSF and ATP5MF and ATP5PB and ATP5PD and ATP5PF and ATP5ME and ATP5MG and ATP5MC3) or (ATP5MG and NSF and ATP5PD and ATP5PB and ATP5MF and ATP5MC3 and ATP5PF and ATP5ME) or (ATP5MC2 and NSF and ATP5PB and ATP5PD and ATP5ME and ATP5MG and ATP5MF and ATP5PF) or (NSF and ATP5PF and ATP5PD and ATP5ME and ATP5MC3 and ATP5PB and ATP5MG and ATP5MF) or (ATP5MC2 and NSF and ATP5MF and ATP5PF and ATP5PD and ATP5ME and ATP5PB and ATP5MG) or (NSF and ATP5PB and ATP5PD and ATP5ME and ATP5MG and ATP5MC2 and ATP5PF and ATP5MF) or (ATP5MG and NSF and ATP5MC1 and ATP5PD and ATP5PF and ATP5MF and ATP5ME and ATP5PB) or (ATP5MC2 and NSF and ATP5PD and ATP5ME and ATP5PB and ATP5MG and ATP5MF and ATP5PF) or (NSF and ATP5PB and ATP5PD and ATP5PF and ATP5ME and ATP5MG and ATP5MC3 and ATP5MF) or (NSF and ATP5MF and ATP5PB and ATP5PF and ATP5PD and ATP5ME and ATP5MG and ATP5MC2) or (NSF and ATP5MF and ATP5PD and ATP5PF and ATP5ME and ATP5PB and ATP5MG and ATP5MC2) or (NSF and ATP5PD and ATP5PF and ATP5MC1 and ATP5ME and ATP5PB and ATP5MG and ATP5MF) or (ATP5MC3 and ATP5MG and NSF and ATP5PD and ATP5MF and ATP5PB and ATP5PF and ATP5ME) or (ATP5MG and NSF and ATP5MC1 and ATP5PD and ATP5PF